Cardiolipin Biosynthesis CL(10:0/a-15:0/18:2(9Z,11Z)/19:0) (SMP0179654, PW181346)

Organism: Homo sapiens
Category: Metabolic

Summary
Cardiolipin (CL) is an important component of the inner mitochondrial membrane where it constitutes about 20% of the total lipid composition. It is essential for the optimal function of numerous enzymes that are involved in mitochondrial energy metabolism (Wikipedia). Cardiolipin biosynthesis occurs mainly in the mitochondria, but there also exists an alternative synthesis route for CDP-diacylglycerol that takes place in the endoplasmic reticulum. This second route may supplement this pathway. All membrane-localized enzymes are coloured dark green in the image. First, dihydroxyacetone phosphate (or glycerone phosphate) from glycolysis is used by the cytosolic enzyme glycerol-3-phosphate dehydrogenase [NAD(+)] to synthesize sn-glycerol 3-phosphate. Second, the mitochondrial outer membrane enzyme glycerol-3-phosphate acyltransferase esterifies an acyl-group to the sn-1 position of sn-glycerol 3-phosphate to form 1-acyl-sn-glycerol 3-phosphate (lysophosphatidic acid or LPA). Third, the enzyme 1-acyl-sn-glycerol-3-phosphate acyltransferase converts LPA into phosphatidic acid (PA or 1,2-diacyl-sn-glycerol 3-phosphate) by esterifying an acyl-group to the sn-2 position of the glycerol backbone. PA is then transferred to the inner mitochondrial membrane to continue cardiolipin synthesis. Fourth, magnesium-dependent phosphatidate cytidylyltransferase catalyzes the conversion of PA into CDP-diacylglycerol. Fifth, CDP-diacylglycerol--glycerol-3-phosphate 3-phosphatidyltransferase synthesizes phosphatidylglycerophosphate (PGP). Sixth, phosphatidylglycerophosphatase and protein-tyrosine phosphatase dephosphorylates PGP to form phosphatidylglycerol (PG). Last, cardiolipin synthase catalyzes the synthesis of cardiolipin by transferring a phosphatidyl group from a second CDP-diacylglycerol to PG. It requires a divalent metal cation cofactor.

References
PMID 16678169, PMID 21173190, PMID 22409430, PMID 18238778, PMID 16460752, PMID 24549054, PMID 7772607, PMID 14702039, PMID 17974005